# Sulfur relay system - Staphylococcus pseudintermedius ED99
KEGG pathway sdt04122
Organism: Staphylococcus pseudintermedius ED99 (Prokaryotes > Bacteria > Bacilli > Staphylococcus)
Derived from the reference map by orthology, which does not show that the pathway is active here.
Class: Genetic Information Processing > Folding, sorting and degradation

## Interactions and regulation (reference wiring, genes placed by orthology)
* moaD binds moeB.
* moaD activates moaE.
* SPSE_1170 [iscS]/SPSE_1083 [iscS] activates moeB.
* SPSE_1170 [iscS]/SPSE_1083 [iscS] activates thiI.
* thiI binds SPSE_2076 [thiF].
* thiS activates SPSE_2076 [thiF].

## Genes
* SPSE_1170: cysteine desulfurase, putative [K04487; EC 2.8.1.7]
* SPSE_1083: aminotransferase, class V [K04487; EC 2.8.1.7]
* trmU (SPSE_1171): tRNA (5-methylaminomethyl-2-thiouridylate)-methyltransferase [K00566; EC 2.8.1.13]
* moaE (SPSE_0551): molybdopterin converting factor, subunit 2 [K03635; EC 2.8.1.12]
* moaA (SPSE_0554): molybdenum cofactor biosynthesis protein A [K03639; EC 4.1.99.22]
* moaD (SPSE_0552): molybdopterin converting factor, subunit 1 [K03636]
* moeB (SPSE_0546): molybdopterin biosynthesis protein [K21029; EC 2.7.7.80]
* moaC (SPSE_0548): molybdenum cofactor biosynthesis protein C [K03637; EC 4.6.1.17]
* moaB (SPSE_0547): molybdenum cofactor biosynthesis protein B [K03638; EC 2.7.7.75]
* thiI (SPSE_1084): thiamine biosynthesis/tRNA modification protein ThiI [K03151; EC 2.8.1.4]
* thiS (SPSE_2078): thiamine biosynthesis protein ThiS [K03154]
* SPSE_2076: HesA/MoeB/ThiF family protein [K03148; EC 2.7.7.73]
